AUG15_reduced_model_CF_WT_P4_Bio141 (LewisLabUCSD/iCHO3K): STARCH AND SUCROSE METABOLISM
Organism: an organism or community that the file does not name
9 reactions and 9 genes.

1. UDPglucose 6-dehydrogenase, EC 1.1.1.22
   h2o + 2 nicotinamide adenine dinucleotide + udpglucose => 3 proton + 2 nicotinamide adenine dinucleotide - reduced + udp-d-glucuronate  (cytosol)
   Genes: LOC100767827

2. glycogenin self-glucosylation
   8 udpglucose + tyr-194 of apo-glycogenin protein (primer for glycogen synthesis) => 8 proton + 8 udp c9h11n2o12p2 + primed glycogenin (glycogenin-8[1,4-glc])  (cytosol)
   Genes: (Gyg1 and Gys2) or (Gyg1 and Gys1)

3. glycogen synthase (ggn -> glygn1)
   3 udpglucose + primed glycogenin (glycogenin-8[1,4-glc]) => 3 proton + 3 udp c9h11n2o12p2 + glycogen, structure 1 (glycogenin-11[1,4-glc])  (cytosol)
   Genes: (Gyg1 and Gys2) or (Gyg1 and Gys1)

4. 1,4-alpha-glucan branching enzyme (glygn1 -> glygn2)
   glycogen, structure 1 (glycogenin-11[1,4-glc]) => glycogen, structure 2 (glycogenin-1,6-{7[1,4-glc], 4[1,4-glc]})  (cytosol)
   Genes: Gbe1

5. glycogen phosphorylase (glygn2 -> dxtrn)
   3 phosphate + glycogen, structure 2 (glycogenin-1,6-{7[1,4-glc], 4[1,4-glc]}) => 3 d-glucose 1-phosphate + phosphorylase-limit dextrin (glycogenin-1,6{4[1,4-glc], 4[1,4-glc]})  (cytosol)
   Genes: Pygl or Pygb or Pygm

6. glycogen debranching enzyme
   h2o + phosphorylase-limit dextrin (glycogenin-1,6{4[1,4-glc], 4[1,4-glc]}) => d-glucose + glycogen, structure 3 (glycogenin-7[1,4-glc])  (cytosol)
   Genes: Agl

7. Glycogen Phosphorylase (Amyls -> Glc-D)
   7 h2o + glycogen, structure 3 (glycogenin-7[1,4-glc]) => 7 d-glucose + tyr-194 of apo-glycogenin protein (primer for glycogen synthesis)  (cytosol)
   Genes: Pygb or Pygl or Pygm

8. glycogen phosphorylase (amyls -> glc-D)
   7 phosphate + glycogen, structure 3 (glycogenin-7[1,4-glc]) => 7 d-glucose 1-phosphate + tyr-194 of apo-glycogenin protein (primer for glycogen synthesis)  (cytosol)
   Genes: Pygl or Pygb or Pygm

9. Glycogen Phosphorylase
   7 phosphate + glycogen, structure 3 (glycogenin-7[1,4-glc]) => 7 d-glucose 1-phosphate + primed glycogenin (glycogenin-8[1,4-glc])  (cytosol)
   Genes: Pygb or Pygl or Pygm